iCN718 strain model 696749.3: Riboflavin metabolism
Organism: Acinetobacter baumannii strain 696749.3
10 reactions and 8 genes.

- GTP C10H12N5O14P3 + 3 H2O => 2 5 Diamino 6 hydroxy 4 5 phosphoribosylamino pyrimidine C9H14N5O8P + Formate + 2 H+ + Diphosphate in the cytosol. GTP cyclohydrolase II, encoded by ABAYE0096 or ABAYE0379.
- 2 5 Diamino 6 hydroxy 4 5 phosphoribosylamino pyrimidine C9H14N5O8P + H2O + H+ => 5-Amino-6-(5'-phosphoribosylamino)uracil + Ammonium in the cytosol. Diaminohydroxyphosphoribosylaminopyrimidine deaminase, encoded by ABAYE3546.
- 5-Amino-6-(5'-phosphoribosylamino)uracil + H+ + Nicotinamide adenine dinucleotide phosphate - reduced => 5-Amino-6-(5'-phosphoribitylamino)uracil + Nicotinamide adenine dinucleotide phosphate in the cytosol. 5-amino-6-(5-phosphoribosylamino)uracil reductase (EC 1.1.1.193), encoded by ABAYE3546.
- 5-Amino-6-(5'-phosphoribitylamino)uracil + H2O => 4-(1-D-Ribitylamino)-5-aminouracil + Phosphate in the cytosol. Pyrimidine phosphatase (EC 3.1.3.-, 3.1.3.104), no gene assigned.
- 4-(1-D-Ribitylamino)-5-aminouracil + 3,4-dihydroxy-2-butanone 4-phosphate => 6,7-Dimethyl-8-(1-D-ribityl)lumazine + 2 H2O + Phosphate in the cytosol. Riboflavin synthase (EC 2.5.1.78, 2.5.1.9), encoded by ABAYE0095.
- 2 6,7-Dimethyl-8-(1-D-ribityl)lumazine => 4-(1-D-Ribitylamino)-5-aminouracil + Riboflavin C17H20N4O6 in the cytosol. Riboflavin synthase (EC 2.5.1.9), encoded by ABAYE3544.
- ATP C10H12N5O13P3 + Riboflavin C17H20N4O6 => ADP C10H12N5O10P2 + FMN C17H19N4O9P + H+ in the cytosol. Riboflavin kinase (EC 2.7.1.26), encoded by ABAYE3851.
- ATP C10H12N5O13P3 + FMN C17H19N4O9P + H+ => Flavin adenine dinucleotide oxidized + Diphosphate in the cytosol. FMN adenylyltransferase (EC 2.7.7.2), encoded by ABAYE3851.
- D-Ribulose 5-phosphate => 3,4-dihydroxy-2-butanone 4-phosphate + Formate + H+ in the cytosol. 3,4-Dihydroxy-2-butanone-4-phosphate synthase (EC 4.1.99.12), encoded by ABAYE0096 or ABAYE2987.
- 5,6-Dimethylbenzimidazole + Nicotinate D-ribonucleotide => N1-(5-Phospho-alpha-D-ribosyl)-5,6-dimethylbenzimidazole + H+ + Nicotinate in the cytosol. Nicotinate-nucleotide dimethylbenzimidazole phosphoribosyltransferase (EC 2.4.2.21), encoded by ABAYE1993.